# 2-Oxocarboxylic acid metabolism - Arvicanthis niloticus (African grass rat)
KEGG pathway anu01210
Organism: Arvicanthis niloticus (African grass rat) (Eukaryotes > Animals > Mammals > Rodents)
The steps and any description are KEGG's general ones. This genome's genes are matched to them by orthology.
Class: Pathway map

[Citrate cycle, first carbon oxidation, oxaloacetate => 2-oxoglutarate (module M00010, complete in this genome)]
Step 1: Oxaloacetate + Acetyl-CoA => Citrate. Citrate + CoA <=> Acetyl-CoA + H2O + Oxaloacetate (R00351, EC 2.3.3.1). Catalysed by citrate synthase: Cs (117696174), 117696626, Cs (143436361).
Step 2: Citrate => Isocitrate. Citrate <=> cis-Aconitate + H2O (R01325, EC 4.2.1.3). Catalysed by aconitate hydratase: 117701822, Aco1 (117708990), Aco2 (117718765). Then: Isocitrate <=> cis-Aconitate + H2O (R01900, EC 4.2.1.3). Catalysed by aconitate hydratase: 117701822, Aco1, Aco2. Alternatively: Citrate <=> Isocitrate (R01324, EC 4.2.1.3). Catalysed by aconitate hydratase: 117701822, Aco1, Aco2.
Step 3: Isocitrate => 2-Oxoglutarate. Isocitrate + NADP+ <=> Oxalosuccinate + NADPH + H+ (R01899, EC 1.1.1.42). Catalysed by isocitrate dehydrogenase: Idh2 (117705021), Idh1 (117705387). Then: Oxalosuccinate <=> 2-Oxoglutarate + CO2 (R00268, EC 1.1.1.42). Catalysed by isocitrate dehydrogenase: Idh2, Idh1. Alternatively: Isocitrate + NADP+ <=> 2-Oxoglutarate + CO2 + NADPH + H+ (R00267, EC 1.1.1.42). Catalysed by isocitrate dehydrogenase: Idh2, Idh1. Alternatively: Isocitrate + NAD+ <=> 2-Oxoglutarate + CO2 + NADH + H+ (R00709, EC 1.1.1.41). Catalysed by isocitrate dehydrogenase (NAD+): Idh3g (117694374), Idh3a (117699243), Idh3b (117702716), 117717756, Idh3a (143439226).

[Further reactions]
- 3-Methyl-2-oxobutanoic acid <=> L-Valine. L-Valine + 2-Oxoglutarate <=> 3-Methyl-2-oxobutanoic acid + L-Glutamate (R01214, EC 2.6.1.42). Catalysed by branched-chain amino acid aminotransferase: Bcat2 (117714336), Bcat1 (117714881).
- (S)-3-Methyl-2-oxopentanoic acid <=> L-Isoleucine. L-Isoleucine + 2-Oxoglutarate <=> (S)-3-Methyl-2-oxopentanoic acid + L-Glutamate (R02199, EC 2.6.1.42). Catalysed by branched-chain amino acid aminotransferase: Bcat2, Bcat1.
- L-Glutamate => N-Acetyl-L-glutamate. Acetyl-CoA + L-Glutamate <=> CoA + N-Acetyl-L-glutamate (R00259, EC 2.3.1.1). Catalysed by N-acetylglutamate synthase: Nags (117711497).
- N-Acetylornithine => L-Ornithine. N-Acetylornithine + H2O <=> Acetate + L-Ornithine (R00669, EC 3.5.1.14). Catalysed by aminoacylase: Acy1 (117693324).
- 2-Oxoglutarate <=> L-Glutamate. L-Alanine + 2-Oxoglutarate <=> Pyruvate + L-Glutamate (R00258, EC 2.6.1.2). Catalysed by alanine transaminase: Gpt (117718440), Gpt2 (117723282).
- Links 2-Oxoglutarate + L-Phenylalanine and L-Glutamate + Phenylpyruvate. L-Phenylalanine + 2-Oxoglutarate <=> Phenylpyruvate + L-Glutamate (R00694, EC 2.6.1.1). Catalysed by aspartate aminotransferase, cytoplasmic: 117694632, Got1 (117718544), Got1l1 (117722008); aspartate aminotransferase, mitochondrial: Got2 (117723196).
- Links 2-Oxoglutarate + L-Tyrosine and L-Glutamate + 3-(4-Hydroxyphenyl)pyruvate. L-Tyrosine + 2-Oxoglutarate <=> 3-(4-Hydroxyphenyl)pyruvate + L-Glutamate (R00734, EC 2.6.1.1). Catalysed by aspartate aminotransferase, cytoplasmic: 117694632, Got1, Got1l1; aspartate aminotransferase, mitochondrial: Got2.
- 2-Oxoglutarate => Succinyl-CoA. 2-Oxoglutarate + CoA + NAD+ <=> Succinyl-CoA + CO2 + NADH + H+ (R08549, EC 1.2.1.105). Catalysed by 2-oxoglutarate dehydrogenase E1 component: Ogdhl (117705328), Ogdh (117712455); dihydrolipoyl dehydrogenase: Dld (117716972); 2-oxoglutarate dehydrogenase E2 component (dihydrolipoamide succinyltransferase): Dlst (117697163), Dlst (143436963).
- 2-Oxoadipate => Glutaryl-CoA. 2-Oxoadipate + CoA + NAD+ <=> Glutaryl-CoA + CO2 + NADH + H+ (R01933, EC 1.2.1.-). Catalysed by dihydrolipoyl dehydrogenase: Dld; 2-oxoglutarate dehydrogenase E2 component (dihydrolipoamide succinyltransferase): Dlst; 2-oxoadipate dehydrogenase E1 component: Dhtkd1 (117713635).
- 2-Oxoadipate <=> L-2-Aminoadipate. L-2-Aminoadipate + 2-Oxoglutarate <=> 2-Oxoadipate + L-Glutamate (R01939, EC 2.6.1.39). Catalysed by kynurenine/2-aminoadipate aminotransferase: Aadat (117721588).
- Pyruvate => Acetyl-CoA. Pyruvate + CoA + NAD+ <=> Acetyl-CoA + CO2 + NADH + H+ (R00209, EC 1.2.1.104). Catalysed by pyruvate dehydrogenase E1 component subunit alpha: Pdha1 (117694157), 117700952, 117701853, Pdha2 (117707610); pyruvate dehydrogenase E1 component subunit beta: Pdhb (117705012); dihydrolipoyl dehydrogenase: Dld; pyruvate dehydrogenase E2 component (dihydrolipoyllysine-residue acetyltransferase): Dlat (117699342), Dlat (143439173).
- 3-Methyl-2-oxobutanoic acid => 2-Methylpropanoyl-CoA. 3-Methyl-2-oxobutanoic acid + CoA + NAD+ <=> 2-Methylpropanoyl-CoA + CO2 + NADH + H+ (R01210, EC 1.2.1.25). Catalysed by 2-oxoisovalerate dehydrogenase E1 component subunit alpha: Bckdha (117706571); 2-oxoisovalerate dehydrogenase E1 component subunit beta: Bckdhb (117725041); dihydrolipoyl dehydrogenase: Dld; 2-oxoisovalerate dehydrogenase E2 component (dihydrolipoyl transacylase): Dbt (117706887).
- 2-Oxobutanoate <=> (S)-2-Aminobutanoate. (S)-2-Aminobutanoate + 2-Oxoglutarate <=> 2-Oxobutanoate + L-Glutamate (R10991, EC 2.6.1.42). Catalysed by branched-chain amino acid aminotransferase: Bcat2, Bcat1.
- 2-Oxobutanoate <=> (S)-2-Aminobutanoate. L-Alanine + 2-Oxobutanoate <=> Pyruvate + (S)-2-Aminobutanoate (R10992, EC 2.6.1.44). Catalysed by alanine-glyoxylate transaminase / (R)-3-amino-2-methylpropionate-pyruvate transaminase: Agxt2 (117723954).
- (S)-3-Methyl-2-oxopentanoic acid => (S)-2-Methylbutanoyl-CoA. (S)-3-Methyl-2-oxopentanoic acid + CoA + NAD+ <=> (S)-2-Methylbutanoyl-CoA + CO2 + NADH + H+ (R03171, EC 1.2.1.25). Catalysed by 2-oxoisovalerate dehydrogenase E1 component subunit alpha: Bckdha; 2-oxoisovalerate dehydrogenase E1 component subunit beta: Bckdhb; dihydrolipoyl dehydrogenase: Dld; 2-oxoisovalerate dehydrogenase E2 component (dihydrolipoyl transacylase): Dbt.
- Oxaloacetate <=> L-Aspartate. L-Aspartate + 2-Oxoglutarate <=> Oxaloacetate + L-Glutamate (R00355, EC 2.6.1.1). Catalysed by aspartate aminotransferase, cytoplasmic: 117694632, Got1, Got1l1; aspartate aminotransferase, mitochondrial: Got2.
- 4-Methyl-2-oxopentanoate <=> L-Leucine. L-Leucine + 2-Oxoglutarate <=> 4-Methyl-2-oxopentanoate + L-Glutamate (R01090, EC 2.6.1.42). Catalysed by branched-chain amino acid aminotransferase: Bcat2, Bcat1.
- 4-Methyl-2-oxopentanoate => 3-Methylbutanoyl-CoA. 4-Methyl-2-oxopentanoate + CoA + NAD+ <=> 3-Methylbutanoyl-CoA + CO2 + NADH + H+ (R01651, EC 1.2.1.25). Catalysed by 2-oxoisovalerate dehydrogenase E1 component subunit alpha: Bckdha; 2-oxoisovalerate dehydrogenase E1 component subunit beta: Bckdhb; dihydrolipoyl dehydrogenase: Dld; 2-oxoisovalerate dehydrogenase E2 component (dihydrolipoyl transacylase): Dbt.
- L-Alanine <=> Pyruvate. L-Alanine + Glyoxylate <=> Pyruvate + Glycine (R00369, EC 2.6.1.44). Catalysed by alanine-glyoxylate transaminase / (R)-3-amino-2-methylpropionate-pyruvate transaminase: Agxt2; alanine-glyoxylate transaminase / serine-glyoxylate transaminase / serine-pyruvate transaminase: Agxt (117722471).
- Links 2-Oxo-5-methylthiopentanoic acid and Homomethionine. 2-Oxo-5-methylthiopentanoic acid + L-Amino acid <=> Homomethionine + 2-Oxo acid (R08622, EC 2.6.1.-). Catalysed by branched-chain amino acid aminotransferase: Bcat2, Bcat1.
- Links 2-Oxo-6-methylthiohexanoic acid and Dihomomethionine. 2-Oxo-6-methylthiohexanoic acid + L-Amino acid <=> Dihomomethionine + 2-Oxo acid (R08626, EC 2.6.1.-). Catalysed by branched-chain amino acid aminotransferase: Bcat2, Bcat1.

[Modules complete in this genome]
- Lysine degradation, lysine => saccharopine => acetoacetyl-CoA (M00032)
- Citrate cycle, first carbon oxidation, oxaloacetate => 2-oxoglutarate (M00010)
- Citrate cycle, second carbon oxidation, 2-oxoglutarate => oxaloacetate (M00011)
- Pyruvate oxidation, pyruvate => acetyl-CoA (M00307)
